One subsystem of AGORA2 Salmonella enterica subsp arizonae serovar 62 z4 z23, a genome-scale metabolic model of Salmonella enterica subsp arizonae serovar 62 z4 z23, version 2.01: 22 reactions and 35 genes.

- Citrate <-> cis-Aconitate + H2O in the cytosol. aconitase (half-reaction A, Citrate hydro-lyase) (EC 4.2.1.3), encoded by (SARI_RS13255 or SARI_RS23120) or (SARI_RS05790 and (SARI_RS23120 or SARI_RS05790)). MetaNetX MNXR443.
- cis-Aconitate + H2O <-> Isocitrate in the cytosol. aconitase (half-reaction B, Isocitrate hydro-lyase) (EC 4.2.1.3), encoded by (SARI_RS23120 or SARI_RS13255) or ((SARI_RS23120 or SARI_RS05790) and SARI_RS05790). MetaNetX MNXR30609.
- Isocitrate + NAD+ -> 2-Oxoglutarate + CO2 + NADH in the cytosol. isocitrate dehydrogenase NAD irreversible, no gene assigned.
- 2-Oxoglutarate + H+ + Thiamine diphosphate -> 3-Carboxy-1-hydroxypropyl-ThPP + CO2 in the cytosol. 2-oxoglutarate dehydrogenase (EC 1.2.4.2), encoded by 41514.7.2126_12.peg or 41514.7.2127_11.peg. MetaNetX MNXR70375.
- 3-Carboxy-1-hydroxypropyl-ThPP + lipoamide <-> S-Succinyldihydrolipoamide + Thiamine diphosphate in the cytosol. 3-Carboxy-1-hydroxypropyl-ThPP:lipoamide (EC 1.2.4.2), encoded by 41514.7.2126_12.peg or 41514.7.2127_11.peg. MetaNetX MNXR79613.
- Isocitrate + NADP+ -> 2-Oxoglutarate + CO2 + NADPH in the cytosol. Isocitrate Dehydrogenase (NADP) (EC 1.1.1.42), encoded by 41514.7.1673_7.peg.
- Isocitrate -> glyoxylate + Succinate in the cytosol. Isocitrate lyase (EC 4.1.3.1), encoded by 41514.7.3303_41.peg. MetaNetX MNXR31733.
- FAD + Succinate -> FADH2 + Fumarate in the cytosol. succinate dehydrogenase, no gene assigned.
- Fumarate + Menaquinol 8 -> Menaquinone 8 + Succinate in the cytosol. fumarate reductase (EC 1.3.99.1), encoded by 41514.7.2128_23.peg or 41514.7.2129_22.peg or 41514.7.3127_22.peg or 41514.7.3128_23.peg or 41514.7.3129_24.peg or 41514.7.3130_26.peg. MetaNetX MNXR26704.
- Menaquinone 8 + Succinate -> Fumarate + Menaquinol 8 in the cytosol. succinate dehydrogenase (irreversible) (menaquinone8), encoded by 41514.7.2130_33.peg or 41514.7.2131_29.peg.
- 2-Demethylmenaquinol 8 + Fumarate -> 2-Demethylmenaquinone 8 + Succinate in the cytosol. fumarate reductase (EC 1.3.99.1), encoded by 41514.7.2128_23.peg or 41514.7.2129_22.peg or 41514.7.3127_22.peg or 41514.7.3128_23.peg or 41514.7.3129_24.peg or 41514.7.3130_26.peg. MetaNetX MNXR69006.
- Ubiquinone-8 + Succinate -> Fumarate + Ubiquinol-8 in the cytosol. succinate dehydrogenase (irreversible) (EC 1.3.5.2), encoded by 41514.7.2130_33.peg or 41514.7.2131_29.peg. MetaNetX MNXR69008.
- Fumarate + Ubiquinol-8 -> Ubiquinone-8 + Succinate in the cytosol. fumarate reductase (EC 1.3.99.1), no gene assigned.
- ATP + CoA + Succinate <-> ADP + phosphate + Succinyl-CoA in the cytosol. succinyl-CoA synthetase (ADP-forming) (EC 6.2.1.5), encoded by 41514.7.2124_20.peg or 41514.7.2125_21.peg. MetaNetX MNXR4958.
- dihydrolipoamide + Succinyl-CoA -> S-Succinyldihydrolipoamide + CoA in the cytosol. succinyl-CoA:enzyme N6-(dihydrolipoyl)lysine S-succinyltransferase, irreversible, encoded by 41514.7.2126_12.peg or 41514.7.2127_11.peg.
- Fumarate + H2O <-> L-malate in the cytosol. Fumarase (EC 4.2.1.2), encoded by 41514.7.1436_36.peg or 41514.7.1438_34.peg or 41514.7.2120_37.peg or 41514.7.3144_36.peg or 41514.7.3179_35.peg. Rhea 12463; KEGG R01082; MetaNetX MNXR99705.
- L-malate + NAD+ <-> H+ + NADH + Oxaloacetate in the cytosol. Malate Dehydrogenase (EC 1.1.1.299, 1.1.1.37), encoded by 41514.7.4059_38.peg. Rhea 21435; KEGG R00342; MetaNetX MNXR101439.
- Citrate + CoA + H+ <-> Acetyl-CoA + H2O + Oxaloacetate in the cytosol. Oxaloacetate synthase, reversible (EC 2.3.3.1, 2.3.3.3, 4.1.3.7), encoded by 41514.7.2132.peg. MetaNetX MNXR1298.
- ATP + Oxaloacetate -> ADP + CO2 + Phosphoenolpyruvate in the cytosol. phosphoenolpyruvate carboxykinase (EC 4.1.1.49), encoded by SARI_RS19255.
- L-malate + NAD+ -> CO2 + NADH + Pyruvate in the cytosol. malic enzyme (NAD) (EC 1.1.1.38), encoded by SARI_RS06510. MetaNetX MNXR3470.
- Citrate -> Acetate + Oxaloacetate in the cytosol. Citrate Lyase (EC 4.1.3.6), encoded by SARI_RS10795 or SARI_RS10800 or SARI_RS10790. Rhea 10763; KEGG R00362; MetaNetX MNXR96731.
- FADH2 + Ubiquinone-8 <-> FAD + Ubiquinol-8 in the cytosol. succinate dehyrdogenase (EC 1.3.99.1), encoded by ((SARI_RS10340 or SARI_RS15345) and (SARI_RS10335 or SARI_RS15350)) or SARI_RS10350 or SARI_RS10345. MetaNetX MNXR84240.

Genes: 41514.7.2126_12.peg, 41514.7.2127_11.peg, SARI_RS13255, SARI_RS23120, SARI_RS05790, SARI_RS10795, SARI_RS10800, SARI_RS10790, 41514.7.2128_23.peg, 41514.7.2129_22.peg, 41514.7.3127_22.peg, 41514.7.3128_23.peg, 41514.7.3129_24.peg, 41514.7.3130_26.peg, 41514.7.1436_36.peg, 41514.7.1438_34.peg, 41514.7.2120_37.peg, 41514.7.3144_36.peg, 41514.7.3179_35.peg, 41514.7.1673_7.peg, 41514.7.3303_41.peg, 41514.7.4059_38.peg, SARI_RS06510, 41514.7.2132.peg, SARI_RS19255, SARI_RS10340, SARI_RS15345, SARI_RS10335, SARI_RS15350, SARI_RS10350, SARI_RS10345, 41514.7.2130_33.peg, 41514.7.2131_29.peg, 41514.7.2124_20.peg, 41514.7.2125_21.peg

Subsystem: Citric acid cycle